521393.3 (emmamglass/ProbioticsAndWomensHealth): Arginine and proline metabolism
Organism: Actinomyces timonensis DSM 23838
24 reactions and 22 genes.
The model file names no subsystems; reactions are grouped by the subsystem or pathway that their identifiers have in BiGG, VMH, KEGG or MetaCyc, so a group may be only a fragment of its pathway.
Identifiers like mhd:Marky_0033 are KEGG genes, often of other species, which seem to stand in for this genome's matching genes.

1. L-erythro-4-Hydroxyglutamate:2-oxoglutarate aminotransferase (rxn32253_c), EC 2.6.1.1, 2.6.1.23
   2-Oxoglutarate + (2S,4R)-2-amino-4-hydroxypentanedioate <=> (2R)-2-hydroxy-4-oxopentanedioate + L-Glutamate  (cytosol)
   Genes: mhd:Marky_0033 or actp:B6G06_01870

2. 2-N-acetyl-L-ornithine:2-oxoglutarate 5-aminotransferase (rxn30089_c), EC 2.6.1.11
   N-Acetylornithine + 2-Oxoglutarate <=> 2-Acetamido-5-oxopentanoate + L-Glutamate  (cytosol)
   Genes: actc:CHIBA101_1489

3. L-Glutamate 5-semialdehyde:NAD+ oxidoreductase (rxn33820_c), EC 1.2.1.88, 1.5.1.12
   L-Glutamate5-semialdehyde + H2O + NAD <=> NADH + L-Glutamate + 2 H+  (cytosol)
   Genes: actp:B6G06_05330

4. Amino-Acid N-Acetyltransferase (rxn33610_c), EC 2.3.1.1
   Acetyl-CoA + L-Glutamate => N-Acetyl-L-glutamate + CoA + H+  (cytosol)
   Genes: actc:CHIBA101_0528 or actc:CHIBA101_1491

5. 2-N-acetyl-L-ornithine:L-glutamate N-acetyltransferase (rxn38121_c), EC 2.3.1.35
   L-Glutamate + N-Acetylornithine <=> Ornithine + N-Acetyl-L-glutamate  (cytosol)
   Genes: actc:CHIBA101_1491

6. Ornithine Decarboxylase (rxn31977_c), EC 4.1.1.17
   Ornithine + H+ => CO2 + Putrescine  (cytosol)
   Genes: nsh:GXM_10276

7. Acetyl-Coa:Putrescine N-Acetyltransferase (rxn00855_c), EC 2.3.1.57
   Putrescine + Acetyl-CoA => N-Acetylputrescine + CoA + H+  (cytosol)
   Genes: kol:Kole_0850

8. Carbamoyl-phosphate:L-ornithine carbamoyltransferase (rxn28051_c), EC 2.1.3.3
   Ornithine + Carbamoylphosphate => Phosphate + H+ + Citrulline  (cytosol)
   Genes: actp:B6G06_08780

9. L-Arginine:4-Aminobutanoate Amidinotransferase (rxn01461_c), EC 2.1.4.1
   GABA + L-Arginine <=> 4-Guanidinobutanoate + Ornithine  (cytosol)
   Genes: actc:CHIBA101_0264

10. L-Ornithine Ammonia-Lyase (Cyclizing; L-Proline-Forming) (rxn00471_c), EC 4.3.1.12
   Ornithine => L-Proline + NH3  (cytosol)
   Genes: car:cauri_1343

11. 1-pyrroline-5-carboxylate reductase (rxn38909_c), EC 1.5.1.2
   L-Proline + NADP <=> NADPH + 2 H+ + 1-Pyrroline-5-carboxylate  (cytosol)
   Genes: actc:CHIBA101_1749

12. 1-pyrroline-5-carboxylate reductase (rxn38910_c), EC 1.5.1.2
   NAD + L-Proline <=> NADH + 2 H+ + 1-Pyrroline-5-carboxylate  (cytosol)
   Genes: actc:CHIBA101_1749

13. ARGINASE-RXN (rxn31988_c), EC 3.5.3.1
   H2O + L-Arginine <=> Ornithine + Urea  (cytosol)
   Genes: cgy:CGLY_14220

14. ACETYLGLUTKIN-RXN (rxn30332_c), EC 2.7.2.8
   ATP + N-Acetyl-L-glutamate <=> n-acetylglutamyl-phosphate + ADP  (cytosol)
   Genes: actc:CHIBA101_1490

15. N-Acetyl-G-Glutamyl-Phosphate Reductase, Irreversible, Mitochondrial (rxn30339_c), EC 1.2.1.38
   NADPH + H+ + n-acetylglutamyl-phosphate <=> NADP + Phosphate + 2-Acetamido-5-oxopentanoate  (cytosol)
   Genes: actc:CHIBA101_1492

16. ATP-L-glutamate 5-phosphotransferase (rxn38123_c), EC 2.7.2.11
   ATP + L-Glutamate <=> L-Glutamyl 5-phosphate + ADP  (cytosol)
   Genes: actc:CHIBA101_1534

17. Glutamate-5-Semialdehyde Dehydrogenase, Glyoxysome (rxn34567_c), EC 1.2.1.41
   NADPH + H+ + L-Glutamyl 5-phosphate => NADP + Phosphate + L-Glutamate5-semialdehyde  (cytosol)
   Genes: actc:CHIBA101_1532

18. ARGININE-DEIMINASE-RXN (rxn33448_c), EC 3.5.3.6
   L-Arginine + H2O => Citrulline + NH3  (cytosol)
   Genes: actc:CHIBA101_0463

19. 4-Guanidinobutanamide amidohydrolase (rxn38142_c), EC 3.5.1.4
   4-Guanidinobutanamide + H2O => 4-Guanidinobutanoate + NH3  (cytosol)
   Genes: lagg:B0E33_10030 or vei:Veis_0353

20. Urea-1-carboxylate amidohydrolase (rxn00002_c), EC 3.5.1.54
   Allophanate + H2O + 3 H+ => 2 CO2 + 2 NH3  (cytosol)
   Genes: ndp:E2C04_14660

21. L-erythro-4-Hydroxyglutamate:NAD+ oxidoreductase (rxn03424_c), EC 1.5.1.12, 1.5.99.8
   4-Hydroxy-L-glutamate + NADH + 2 H+ <=> L-4-Hydroxyglutamatesemialdehyde + H2O + NAD  (cytosol)
   Genes: actp:B6G06_05330

22. HPROa (rxn30397_c), EC 1.5.1.2
   trans-4-Hydroxy-L-proline + NAD <=> 3-Hydroxy-L-1-pyrroline-5-carboxylate + NADH + 2 H+  (cytosol)
   Genes: actc:CHIBA101_1749

23. L-hydroxyproline dehydrogenase (NADP) (rxn30398_c), EC 1.5.1.2
   NADP + trans-4-Hydroxy-L-proline <=> NADPH + 2 H+ + 3-Hydroxy-L-1-pyrroline-5-carboxylate  (cytosol)
   Genes: actc:CHIBA101_1749

24. rxn05124 (rxn05124_c), EC 1.4.3.-, 1.4.3.M3
   gamma-L-Glutamylputrescine + H2O + O2 => gamma-glutamyl-gamma-butyraldehyde + NH3 + H2O2  (cytosol)
   Genes: bac:BamMC406_5161

Genes: mhd:Marky_0033, actp:B6G06_01870, actc:CHIBA101_1489, actc:CHIBA101_0463, kol:Kole_0850, lagg:B0E33_10030, vei:Veis_0353, ndp:E2C04_14660, actp:B6G06_05330, nsh:GXM_10276, actp:B6G06_08780, actc:CHIBA101_0264, actc:CHIBA101_1749, actc:CHIBA101_0528, actc:CHIBA101_1491, bac:BamMC406_5161, car:cauri_1343, actc:CHIBA101_1534, cgy:CGLY_14220, actc:CHIBA101_1490, actc:CHIBA101_1492, actc:CHIBA101_1532